One subsystem of SRR9221959.asm1 (Gibbons-Lab/2021_microbiome_course_data), a genome-scale metabolic model of an organism or community that the file does not name: 5 reactions and 1 gene.
The model file names no subsystems; reactions are grouped by the subsystem or pathway that their identifiers have in BiGG, VMH, KEGG or MetaCyc, so a group may be only a fragment of its pathway.

reaction | equation | compartment | EC | gene rule | PMID
Fatty acid  CoA ligase  hexadecanoate | ATP + Coenzyme A + Hexadecanoate (n-C16:0) -> AMP + Palmitoyl-CoA (n-C16:0CoA) + Diphosphate | cytosol | 6.2.1.3 | k79_87_63 | -
Fatty acid  CoA ligase  hexadecenoate | ATP + Coenzyme A + Hexadecenoate (n-C16:1) -> AMP + Hexadecenoyl-CoA (n-C16:1CoA) + Diphosphate | cytosol | - | k79_87_63 | -
Fatty acid  CoA ligase  octadecanoate | ATP + Coenzyme A + Octadecanoate (n-C18:0) -> AMP + Diphosphate + Stearoyl-CoA (n-C18:0CoA) | cytosol | 6.2.1.3 | k79_87_63 | -
Fatty acid  CoA ligase  octadecenoate | ATP + Coenzyme A + Octadecenoate (n-C18:1) -> AMP + Octadecenoyl-CoA (n-C18:1CoA) + Diphosphate | cytosol | - | k79_87_63 | -
Fatty-acid--CoA ligase (octanoate) | ATP + Coenzyme A + Octanoate (n-C8:0) -> AMP + Octanoyl-CoA (n-C8:0CoA) + Diphosphate | cytosol | 6.2.1.3 | k79_87_63 | -

Subsystem: Fatty acid activation